Vitamin B6 metabolism in Eggerthella sp YY7918
Subsystem of AGORA2 Eggerthella sp YY7918, a genome-scale metabolic model of Eggerthella sp YY7918, version 2.01. It holds 7 reactions and 8 genes.

reaction | equation | compartment | EC | gene rule | PMID
Erythrose 4-phosphate dehydrogenase | D-Erythrose 4-phosphate + H2O + NAD+ ⇌ 4-Phospho-D-erythronate + 2 H+ + NADH | cytosol | 1.2.1.72 | 502558.4.1188.peg | -
Erythronate 4-phosphate (4per) dehydrogenase | 4-Phospho-D-erythronate + NAD+ ⇌ H+ + NADH + 2-Oxo-3-hydroxy-4-phosphobutanoate | cytosol | 1.1.1.290 | 502558.4.1707_4.peg or 502558.4.180_4.peg or 502558.4.2007_4.peg | -
O-Phospho-4-hydroxy-L-threonine:2-oxoglutarate aminotransferase | L-glutamate + 2-Oxo-3-hydroxy-4-phosphobutanoate ⇌ 2-Oxoglutarate + O-Phospho-4-hydroxy-L-threonine | cytosol | 2.6.1.52 | 502558.4.1655.peg | -
4-Hydroxy-L-threonine synthase | H2O + O-Phospho-4-hydroxy-L-threonine → 4-Hydroxy-L-threonine + phosphate | cytosol | 4.2.3.1 | 502558.6.peg.2120 | -
Pyridoxamine Kinase | ATP + Pyridoxamine → ADP + H+ + Pyridoxamine 5-phosphate | cytosol | 2.7.1.35 | 502558.6.peg.2607 | -
Pyridoxal Kinase | ATP + Pyridoxal → ADP + H+ + Pyridoxal 5-phosphate | cytosol | 2.7.1.35 | 502558.4.2564_11.peg | -
Pyridoxine Kinase | ATP + Pyridoxine → ADP + H+ + Pyridoxine 5-phosphate | cytosol | 2.7.1.35 | 502558.6.peg.2607 | -

Genes: 502558.6.peg.2120, 502558.4.1188.peg, 502558.4.1655.peg, 502558.4.1707_4.peg, 502558.4.180_4.peg, 502558.4.2007_4.peg, 502558.6.peg.2607, 502558.4.2564_11.peg